One subsystem of AGORA2 Staphylococcus aureus M1062, a genome-scale metabolic model of Staphylococcus aureus M1062, version 2.01: 23 reactions and 14 genes.

- 2 ATP + L-glutamine + H2O + Bicarbonate => 2 ADP + Carbamoyl phosphate + L-glutamate + 2 H+ + phosphate in the cytosol. Carbamoyl-Phosphate Synthase (Glutamine-Hydrolysing) (EC 6.3.5.5), encoded by 1169262.3.1077_4.peg or 1169262.3.1078_1.peg.
- L-aspartate + Carbamoyl phosphate => N-Carbamoyl-L-aspartate + H+ + phosphate in the cytosol. aspartate carbamoyltransferase (EC 2.1.3.2), encoded by 1169262.3.1075_5.peg.
- (S)-dihydroorotate + H2O <=> N-Carbamoyl-L-aspartate + H+ in the cytosol. Dihydroorotase (EC 3.5.2.3), encoded by 1169262.3.1076_6.peg.
- ATP + L-glutamine + H2O + UTP => ADP + CTP + L-glutamate + 2 H+ + phosphate in the cytosol. CTP Synthase (Glutamine) (EC 6.3.4.2), encoded by 1169262.3.2052_19.peg.
- (S)-dihydroorotate + Ubiquinone-8 => Orotate + Ubiquinol-8 in the cytosol. dihydoorotic acid dehydrogenase (quinone8) (EC 1.3.5.2), encoded by 1169262.3.2507_12.peg.
- Orotate + 5-Phospho-alpha-D-ribose 1-diphosphate => Orotidine 5-phosphate + Diphosphate in the cytosol. Orotidine-5-phosphate pyrophosphate phosphoribosyltransferase (EC 2.4.2.10), encoded by 1169262.3.1080_13.peg.
- H+ + Orotidine 5-phosphate => CO2 + UMP in the cytosol. Orotidine-5-Phosphate Decarboxylase (EC 4.1.1.23), encoded by 1169262.3.1079_14.peg.
- (S)-dihydroorotate + Menaquinone 8 => Menaquinol 8 + Orotate in the cytosol. dihydroorotic acid (menaquinone-8) (EC 1.3.5.2), encoded by 1169262.3.2507_12.peg.
- ATP + Uridine => ADP + H+ + UMP in the cytosol. Uridine Kinase (ATP:Uridine) (EC 2.7.1.213, 2.7.1.48), encoded by WUY_RS11430.
- Cytidine + dCTP => CMP + dCDP + H+ in the cytosol. cytidine kinase (dCTP:Cytidine) (EC 2.7.1.48), encoded by WUY_RS11430.
- Cytidine + dUTP => CMP + dUDP + H+ in the cytosol. cytidine kinase (dUTP:Cytidine) (EC 2.7.1.48), encoded by WUY_RS11430.
- Cytidine + dATP => CMP + dADP + H+ in the cytosol. cytidine kinase (dATP:Cytidine) (EC 2.7.1.48), encoded by WUY_RS11430.
- Cytidine + dGTP => CMP + dGDP + H+ in the cytosol. cytidine kinase (dGTP:Cytidine) (EC 2.7.1.48), encoded by WUY_RS11430.
- Cytidine + dTTP => CMP + dTDP + H+ in the cytosol. cytidine kinase (dTTP:Cytidine) (EC 2.7.1.48), encoded by WUY_RS11430.
- GTP + Uridine => GDP + H+ + UMP in the cytosol. uridine kinase (GTP:Uridine) (EC 2.7.1.48), encoded by WUY_RS11430.
- ITP(3-) + Uridine => H+ + IDP(3-) + UMP in the cytosol. uridine kinase (ITP:Uridine) (EC 2.7.1.48), encoded by WUY_RS11430.
- Uridine + UTP => H+ + UDP + UMP in the cytosol. uridine kinase (UTP:Uridine) (EC 2.7.1.48), encoded by WUY_RS11430.
- dCTP + Uridine => dCDP + H+ + UMP in the cytosol. uridine kinase (dCTP:Uridine) (EC 2.7.1.48), encoded by WUY_RS11430.
- dUTP + Uridine => dUDP + H+ + UMP in the cytosol. uridine kinase (dUTP:Uridine) (EC 2.7.1.48), encoded by WUY_RS11430.
- dATP + Uridine => dADP + H+ + UMP in the cytosol. uridine kinase (dATP:Uridine) (EC 2.7.1.48), encoded by WUY_RS11430.
- dGTP + Uridine => dGDP + H+ + UMP in the cytosol. uridine kinase (dGTP:Uridine) (EC 2.7.1.48), encoded by WUY_RS11430.
- dTTP + Uridine => dTDP + H+ + UMP in the cytosol. uridine kinase (dTTP:Uridine) (EC 2.7.1.48), encoded by WUY_RS11430.
- alpha-D-Ribose 5-phosphate + uracil <=> H2O + Pseudouridine 5-phosphate in the cytosol. yUMP synthetase (EC 4.2.1.70), encoded by (WUY_RS09770 and WUY_RS14815) or (WUY_RS09400 and unknown genes and WUY_RS12135 and WUY_RS10855).

Subsystem: Pyrimidine synthesis